Thioredoxin in Yarrowia lipolytica
Subsystem of Genome-scale model of Yarrowia lipolytica W29 (yhong075-sketch/iyali26_gem), a genome-scale metabolic model of Yarrowia lipolytica. It holds 3 reactions and 5 genes.

reaction | equation | compartment | EC | gene rule | PMID
R402: hydrogen peroxide reductase (thioredoxin) | hydrogen peroxide + TRX1 -> 2 H2O + TRX1-disulphide | cytoplasm | 1.11.1.24 | YALI1_B19932g and YALI1_F02309g | -
R403: hydrogen peroxide reductase (thioredoxin) | hydrogen peroxide + TRX1 -> 2 H2O + TRX1-disulphide | mitochondria | 1.11.1.16, 1.11.1.15 | (YALI1_F11583g and YALI1_F02309g) or YALI1_E27791g | -
R404: hydrogen peroxide reductase (thioredoxin) | hydrogen peroxide + TRX1 -> 2 H2O + TRX1-disulphide | peroxisome | 1.11.1.16, 1.11.1.15 | COBRAProtein432 and YALI1_F02309g | -

Genes: YALI1_B19932g, YALI1_F02309g, YALI1_F11583g, YALI1_E27791g, COBRAProtein432